Threonine and Lysine Metabolism in an organism or community that the file does not name
Subsystem of GCF_916862475 (apachecolab/GEM-Generation-Pipeline), a genome-scale metabolic model of an organism or community that the file does not name. It holds 17 reactions and 20 genes.
The model file names no subsystems; reactions are grouped by the subsystem or pathway that their identifiers have in BiGG, VMH, KEGG or MetaCyc, so a group may be only a fragment of its pathway.

- L-Aspartate + ATP ⇌ 4-Phospho-L-aspartate + ADP in the cytosol. Aspartate kinase (EC 2.7.2.4), encoded by WP_056863160.1 or WP_056904783.1.
- L-Aspartate 4-semialdehyde + NADP+ + Phosphate ⇌ 4-Phospho-L-aspartate + H+ + NADPH in the cytosol. Aspartate-semialdehyde dehydrogenase (EC 1.2.1.11), encoded by WP_056863161.1.
- L-Allo-threonine + NADP+ ⇌ L-2-Amino-3-oxobutanoate + H+ + NADPH in the cytosol. L-allo-threonine dehydrogenase (EC 1.1.1.381), encoded by WP_228942829.1.
- L-2-Amino-3-oxobutanoate + H+ → Aminoacetone + CO2 in the cytosol. L-2-amino-3-oxobutanoate decarboxylation (spontaneous) (EC 1.1.1.381), spontaneous (no gene).
- L-Homoserine + NADP+ ⇌ L-Aspartate 4-semialdehyde + H+ + NADPH in the cytosol. Homoserine dehydrogenase (NADPH) (EC 1.1.1.3), encoded by WP_056864109.1.
- L-Aspartate 4-semialdehyde + Pyruvate → 2,3-Dihydrodipicolinate + 2 H2O + H+ in the cytosol. Dihydrodipicolinate synthase, encoded by WP_056904411.1.
- 2,3-Dihydrodipicolinate + H+ + NADPH → NADP+ + 2,3,4,5-Tetrahydrodipicolinate in the cytosol. Dihydrodipicolinate reductase (NADPH) (EC 1.3.1.26), encoded by WP_193665218.1.
- H2O + Succinyl-CoA + 2,3,4,5-Tetrahydrodipicolinate → CoA + N-Succinyl-2-L-amino-6-oxoheptanedioate in the cytosol. Tetrahydrodipicolinate succinylase (EC 2.3.1.117), encoded by WP_228942432.1.
- 2-Oxoglutarate + N-Succinyl-LL-2,6-diaminoheptanedioate ⇌ L-Glutamate + N-Succinyl-2-L-amino-6-oxoheptanedioate in the cytosol. Succinyldiaminopimelate transaminase (EC 2.6.1.17), encoded by WP_228942444.1 or WP_228943052.1 or WP_228943130.1.
- ATP + L-Homoserine → ADP + H+ + O-Phospho-L-homoserine in the cytosol. Homoserine kinase (EC 2.7.1.39), encoded by WP_228942474.1.
- H2O + O-Phospho-L-homoserine → Phosphate + L-Threonine in the cytosol. Threonine synthase (EC 4.2.3.1), encoded by WP_082500124.1 or WP_193661111.1.
- L-Threonine → Acetaldehyde + Glycine in the cytosol. Threonine aldolase (EC 4.1.2.48, 4.1.2.5), encoded by WP_056862485.1 or WP_228942059.1.
- H2O + N-Succinyl-LL-2,6-diaminoheptanedioate → LL-2,6-Diaminoheptanedioate + Succinate in the cytosol. Succinyl-diaminopimelate desuccinylase (EC 3.5.1.18), encoded by WP_228942440.1.
- LL-2,6-Diaminoheptanedioate ⇌ Meso-2,6-Diaminoheptanedioate in the cytosol. Diaminopimelate epimerase (EC 5.1.1.7), encoded by WP_228941148.1.
- Meso-2,6-Diaminoheptanedioate + H+ → CO2 + L-Lysine in the cytosol. Diaminopimelate decarboxylase (EC 4.1.1.20), encoded by WP_228942477.1.
- H+ + L-Lysine → 1,5-Diaminopentane + CO2 in the cytosol. Lysine decarboxylase (EC 4.1.1.18), encoded by WP_056862284.1.
- L-Allo-threonine → Acetaldehyde + Glycine in the cytosol. L-allo-Threonine Aldolase, encoded by WP_056862485.1 or WP_228942059.1.

Genes: WP_056863161.1, WP_056863160.1, WP_056904783.1, WP_228942829.1, WP_228942477.1, WP_228941148.1, WP_193665218.1, WP_056904411.1, WP_056864109.1, WP_228942474.1, WP_056862284.1, WP_228942440.1, WP_228942444.1, WP_228943052.1, WP_228943130.1, WP_228942432.1, WP_056862485.1, WP_228942059.1, WP_082500124.1, WP_193661111.1